Heavy Metal Tolerance in an organism or community that the file does not name
Subsystem of SRR9220428.asm1 (Gibbons-Lab/2021_microbiome_course_data), a genome-scale metabolic model of an organism or community that the file does not name. It holds 6 reactions and 3 genes.
The model file names no subsystems; reactions are grouped by the subsystem or pathway that their identifiers have in BiGG, VMH, KEGG or MetaCyc, so a group may be only a fragment of its pathway.

- Arsenite [cytosol] + H+ [periplasm] → Arsenite [periplasm] + H+ [cytosol]. Arsenite transporter via proton antiport  periplasm, encoded by k141_80_27.
- Cadmium [cytosol] + H+ [periplasm] → Cadmium [extracellular space] + H+ [cytosol]. Cadmium  Cd2  transport out via proton antiport  cytosolexternal, encoded by k141_176_17.
- Cadmium [periplasm] + H+ [periplasm] → Cadmium [extracellular space] + H+ [cytosol]. Cadmium  Cd2  transport out via proton antiport  periplasmexternal, encoded by k141_176_17.
- Copper [cytosol] + H+ [periplasm] + Potassium [periplasm] → Copper [periplasm] + H+ [cytosol] + Potassium [cytosol]. Copper  Cu2  transport out via proton antiport  periplasm, encoded by k141_180_3.
- H+ [periplasm] + Zinc [cytosol] → H+ [cytosol] + Zinc [extracellular space]. Zinc  Zn2  transport out via proton antiport  cytosolexternal, encoded by k141_176_17.
- H+ [periplasm] + Zinc [periplasm] → H+ [cytosol] + Zinc [extracellular space]. Zinc  Zn2  transport out via proton antiport  periplasmexternal, encoded by k141_176_17.

Genes: k141_80_27, k141_176_17, k141_180_3